jasmonic acid biosynthesis in Zea mays
Subsystem of Evidenced-Zma-Model_SEED_model (cropsinsilico/tissue-specific-FBA-models), a genome-scale metabolic model of Zea mays. It holds 31 reactions and 9 genes.
The model file names no subsystems; reactions are grouped by the subsystem or pathway that their identifiers have in BiGG, VMH, KEGG or MetaCyc, so a group may be only a fragment of its pathway.

reaction | equation | compartment | EC | gene rule | PMID
rxn21058_c0: RXN-10696 | O2 + OPC8-CoA <-> H2O2 + 3-oxo-2-(cis-2'-pentenyl)-cyclopentane-1-(E-octa-2-enoyl)-CoA | cytosol_0 | 1.3.3.6 | GRMZM2G052389_T02.CDS or GRMZM2G052389_T01.CDS or GRMZM5G864319_T01.CDS | -
rxn21060_c0: RXN-10697 | 3-oxo-2-(cis-2'-pentenyl)-cyclopentane-1-(3R-hydroxyoctanoyl)-CoA <-> H2O + 3-oxo-2-(cis-2'-pentenyl)-cyclopentane-1-(E-octa-2-enoyl)-CoA | cytosol_0 | 4.2.1.17 | GRMZM2G177404_T01.CDS or GRMZM5G854613_T01.CDS | -
rxn21059_x0: RXN-10696 | O2 + OPC8-CoA -> H2O2 + 3-oxo-2-(cis-2'-pentenyl)-cyclopentane-1-(E-octa-2-enoyl)-CoA | peroxisome_0 | 1.3.3.6 | GRMZM2G052389_T02.CDS or GRMZM2G052389_T01.CDS or GRMZM5G864319_T01.CDS | -
rxn21060_x0: RXN-10697 | 3-oxo-2-(cis-2'-pentenyl)-cyclopentane-1-(3R-hydroxyoctanoyl)-CoA <-> H2O + 3-oxo-2-(cis-2'-pentenyl)-cyclopentane-1-(E-octa-2-enoyl)-CoA | peroxisome_0 | 4.2.1.17 | GRMZM2G177404_T01.CDS or GRMZM5G854613_T01.CDS | -
rxn21061_c0: RXN-10698 | NAD + 3-oxo-2-(cis-2'-pentenyl)-cyclopentane-1-(3R-hydroxyoctanoyl)-CoA <-> 3-oxo-2-(cis-2'-pentenyl)-cyclopentane-1-(3-oxooctanoyl)-CoA + NADH + H+ | cytosol_0 | 1.1.1.35 | GRMZM2G177404_T01.CDS or GRMZM5G854613_T01.CDS | -
rxn21062_c0: RXN-10699 | CoA + 3-oxo-2-(cis-2'-pentenyl)-cyclopentane-1-(3-oxooctanoyl)-CoA <-> Acetyl-CoA + OPC6-CoA | cytosol_0 | 2.3.1.16 | GRMZM2G110201_T02.CDS or GRMZM2G110201_T03.CDS or GRMZM2G110201_T01.CDS or GRMZM2G110201_T04.CDS | -
rxn21063_c0: RXN-10700 | CoA + 3-oxo-2-(cis-2'-pentenyl)-cyclopentane-1-(3-oxohexanoyl)-CoA <-> OPC4-CoA + Acetyl-CoA | cytosol_0 | 2.3.1.16 | GRMZM2G110201_T02.CDS or GRMZM2G110201_T03.CDS or GRMZM2G110201_T01.CDS or GRMZM2G110201_T04.CDS | -
rxn21064_c0: RXN-10701 | CoA + 3-oxo-2-(cis-2'-pentenyl)-cyclopentane-1-(3-oxobutanoyl)-CoA <-> (+)-7-epi-jasmonoyl-CoA + Acetyl-CoA | cytosol_0 | 2.3.1.16 | GRMZM2G110201_T02.CDS or GRMZM2G110201_T03.CDS or GRMZM2G110201_T01.CDS or GRMZM2G110201_T04.CDS | -
rxn21069_c0: RXN-10706 | OPC6-CoA + O2 <-> H2O2 + 3-oxo-2-(cis-2'-pentenyl)-cyclopentane-1-(E-hexa-2-enoyl)-CoA | cytosol_0 | 1.3.3.6 | GRMZM2G052389_T02.CDS or GRMZM2G052389_T01.CDS or GRMZM5G864319_T01.CDS | -
rxn21067_c0: RXN-10704 | 3-oxo-2-(cis-2'-pentenyl)-cyclopentane-1-(3R-hydroxyhexanoyl)-CoA <-> H2O + 3-oxo-2-(cis-2'-pentenyl)-cyclopentane-1-(E-hexa-2-enoyl)-CoA | cytosol_0 | 4.2.1.17 | GRMZM2G177404_T01.CDS or GRMZM5G854613_T01.CDS | -
rxn28153_x0: RXN-10698 | NAD + 3-oxo-2-(cis-2'-pentenyl)-cyclopentane-1-(3R-hydroxyoctanoyl)-CoA <-> 3-oxo-2-(cis-2'-pentenyl)-cyclopentane-1-(3-oxooctanoyl)-CoA + NADH + H+ | peroxisome_0 | 1.1.1.35 | GRMZM2G177404_T01.CDS or GRMZM5G854613_T01.CDS | -
rxn28155_x0: RXN-10699 | CoA + 3-oxo-2-(cis-2'-pentenyl)-cyclopentane-1-(3-oxooctanoyl)-CoA <-> Acetyl-CoA + OPC6-CoA | peroxisome_0 | 2.3.1.16 | GRMZM2G110201_T02.CDS or GRMZM2G110201_T03.CDS or GRMZM2G110201_T01.CDS or GRMZM2G110201_T04.CDS | -
rxn28157_x0: RXN-10700 | CoA + 3-oxo-2-(cis-2'-pentenyl)-cyclopentane-1-(3-oxohexanoyl)-CoA <-> OPC4-CoA + Acetyl-CoA | peroxisome_0 | 2.3.1.16 | GRMZM2G110201_T02.CDS or GRMZM2G110201_T03.CDS or GRMZM2G110201_T01.CDS or GRMZM2G110201_T04.CDS | -
rxn28159_x0: RXN-10701 | CoA + 3-oxo-2-(cis-2'-pentenyl)-cyclopentane-1-(3-oxobutanoyl)-CoA <-> (+)-7-epi-jasmonoyl-CoA + Acetyl-CoA | peroxisome_0 | 2.3.1.16 | GRMZM2G110201_T02.CDS or GRMZM2G110201_T03.CDS or GRMZM2G110201_T01.CDS or GRMZM2G110201_T04.CDS | -
rxn33276_x0: RXN-10708 | (+)-7-epi-jasmonoyl-CoA + H2O -> H+ + CoA + (+)-7-Isojasmonic acid | peroxisome_0 | 3.1.2.20 | unknown gene | -
rxn21070_x0: RXN-10706 | OPC6-CoA + O2 -> H2O2 + 3-oxo-2-(cis-2'-pentenyl)-cyclopentane-1-(E-hexa-2-enoyl)-CoA | peroxisome_0 | 1.3.3.6 | GRMZM2G052389_T02.CDS or GRMZM2G052389_T01.CDS or GRMZM5G864319_T01.CDS | -
rxn21067_x0: RXN-10704 | 3-oxo-2-(cis-2'-pentenyl)-cyclopentane-1-(3R-hydroxyhexanoyl)-CoA <-> H2O + 3-oxo-2-(cis-2'-pentenyl)-cyclopentane-1-(E-hexa-2-enoyl)-CoA | peroxisome_0 | 4.2.1.17 | GRMZM2G177404_T01.CDS or GRMZM5G854613_T01.CDS | -
rxn28154_m0: RXN-10699 | CoA + 3-oxo-2-(cis-2'-pentenyl)-cyclopentane-1-(3-oxooctanoyl)-CoA <-> Acetyl-CoA + OPC6-CoA | mitochondria_0 | 2.3.1.16 | GRMZM2G110201_T02.CDS or GRMZM2G110201_T03.CDS or GRMZM2G110201_T01.CDS or GRMZM2G110201_T04.CDS | -
rxn28156_m0: RXN-10700 | CoA + 3-oxo-2-(cis-2'-pentenyl)-cyclopentane-1-(3-oxohexanoyl)-CoA <-> OPC4-CoA + Acetyl-CoA | mitochondria_0 | 2.3.1.16 | GRMZM2G110201_T02.CDS or GRMZM2G110201_T03.CDS or GRMZM2G110201_T01.CDS or GRMZM2G110201_T04.CDS | -
rxn28158_m0: RXN-10701 | CoA + 3-oxo-2-(cis-2'-pentenyl)-cyclopentane-1-(3-oxobutanoyl)-CoA <-> (+)-7-epi-jasmonoyl-CoA + Acetyl-CoA | mitochondria_0 | 2.3.1.16 | GRMZM2G110201_T02.CDS or GRMZM2G110201_T03.CDS or GRMZM2G110201_T01.CDS or GRMZM2G110201_T04.CDS | -
rxn21065_c0: RXN-10702 | NAD + 3-oxo-2-(cis-2'-pentenyl)-cyclopentane-1-(3R-hydroxyhexanoyl)-CoA <-> 3-oxo-2-(cis-2'-pentenyl)-cyclopentane-1-(3-oxohexanoyl)-CoA + NADH + H+ | cytosol_0 | 1.1.1.35 | GRMZM2G177404_T01.CDS or GRMZM5G854613_T01.CDS | -
rxn28160_x0: RXN-10702 | NAD + 3-oxo-2-(cis-2'-pentenyl)-cyclopentane-1-(3R-hydroxyhexanoyl)-CoA <-> 3-oxo-2-(cis-2'-pentenyl)-cyclopentane-1-(3-oxohexanoyl)-CoA + NADH + H+ | peroxisome_0 | 1.1.1.35 | GRMZM2G177404_T01.CDS or GRMZM5G854613_T01.CDS | -
rxn21066_c0: RXN-10703 | NAD + 3-oxo-2-(cis-2'-pentenyl)-cyclopentane-1-(3R-hydroxybutanoyl)-CoA <-> 3-oxo-2-(cis-2'-pentenyl)-cyclopentane-1-(3-oxobutanoyl)-CoA + NADH + H+ | cytosol_0 | 1.1.1.35 | GRMZM2G177404_T01.CDS or GRMZM5G854613_T01.CDS | -
rxn28161_x0: RXN-10703 | NAD + 3-oxo-2-(cis-2'-pentenyl)-cyclopentane-1-(3R-hydroxybutanoyl)-CoA <-> 3-oxo-2-(cis-2'-pentenyl)-cyclopentane-1-(3-oxobutanoyl)-CoA + NADH + H+ | peroxisome_0 | 1.1.1.35 | GRMZM2G177404_T01.CDS or GRMZM5G854613_T01.CDS | -
rxn21068_c0: RXN-10705 | 3-oxo-2-(cis-2'-pentenyl)-cyclopentane-1-(3R-hydroxybutanoyl)-CoA <-> H2O + 3-oxo-2-(cis-2'-pentenyl)-cyclopentane-1-(E-buta-2-enoyl)-CoA | cytosol_0 | 4.2.1.17 | GRMZM2G177404_T01.CDS or GRMZM5G854613_T01.CDS | -
rxn21068_x0: RXN-10705 | 3-oxo-2-(cis-2'-pentenyl)-cyclopentane-1-(3R-hydroxybutanoyl)-CoA <-> H2O + 3-oxo-2-(cis-2'-pentenyl)-cyclopentane-1-(E-buta-2-enoyl)-CoA | peroxisome_0 | 4.2.1.17 | GRMZM2G177404_T01.CDS or GRMZM5G854613_T01.CDS | -
rxn24296_c0: RXN-745 | (+)-7-Isojasmonic acid <-> Jasmonate | cytosol_0 | - | unknown gene | -
rxn38299_n0: RXN-10696 | O2 + OPC8-CoA -> H2O2 + 3-oxo-2-(cis-2'-pentenyl)-cyclopentane-1-(E-octa-2-enoyl)-CoA | nucleus_0 | 1.3.3.6 | GRMZM2G052389_T02.CDS or GRMZM2G052389_T01.CDS or GRMZM5G864319_T01.CDS | -
rxn38303_n0: RXN-10706 | OPC6-CoA + O2 -> H2O2 + 3-oxo-2-(cis-2'-pentenyl)-cyclopentane-1-(E-hexa-2-enoyl)-CoA | nucleus_0 | 1.3.3.6 | GRMZM2G052389_T02.CDS or GRMZM2G052389_T01.CDS or GRMZM5G864319_T01.CDS | -
rxn32984_m0: RXN-10707 | 3-oxo-2-(cis-2'-pentenyl)-cyclopentane-1-(E-buta-2-enoyl)-CoA + H2O2 -> O2 + OPC4-CoA | mitochondria_0 | 1.3.3.6 | unknown gene | -
rxn21073_c0: RXN-10708 | CoA + H+ + (+)-7-Isojasmonic acid -> H2O + (+)-7-epi-jasmonoyl-CoA | cytosol_0 | 3.1.2.20 | unknown gene | -

Genes: GRMZM2G052389_T02.CDS, GRMZM2G052389_T01.CDS, GRMZM5G864319_T01.CDS, GRMZM2G177404_T01.CDS, GRMZM5G854613_T01.CDS, GRMZM2G110201_T02.CDS, GRMZM2G110201_T03.CDS, GRMZM2G110201_T01.CDS, GRMZM2G110201_T04.CDS